A KEGG organism pathway
Organism: Wolbachia endosymbiont of Cimex lectularius (Prokaryotes > Bacteria > Alphaproteobacteria > Wolbachia) (part 2 of 3)
Projected from a reference pathway through KEGG orthologs, so not all of it need apply to this organism.

## Reaction sequence 15 (genes listed for only part of it)
Step 5: 2,3,4,5-Tetrahydrodipicolinate <=> N-Succinyl-2-L-amino-6-oxoheptanedioate. Succinyl-CoA + 2,3,4,5-Tetrahydrodipicolinate + H2O <=> CoA + N-Succinyl-2-L-amino-6-oxoheptanedioate (R04365, EC 2.3.1.117). Catalysed by 2,3,4,5-tetrahydropyridine-2,6-dicarboxylate N-succinyltransferase: dapD (WCLE_006710).
Step 6: N-Succinyl-2-L-amino-6-oxoheptanedioate <=> N-Succinyl-LL-2,6-diaminoheptanedioate. N-Succinyl-LL-2,6-diaminoheptanedioate + 2-Oxoglutarate <=> N-Succinyl-2-L-amino-6-oxoheptanedioate + L-Glutamate (R04475, EC 2.6.1.17). Catalysed by acetylornithine/N-succinyldiaminopimelate aminotransferase: argD (WCLE_004260), argD (WCLE_009450).
Step 7: N-Succinyl-LL-2,6-diaminoheptanedioate <=> LL-2,6-Diaminoheptanedioate. N-Succinyl-LL-2,6-diaminoheptanedioate + H2O <=> Succinate + LL-2,6-Diaminoheptanedioate (R02734, EC 3.5.1.18). Catalysed by succinyl-diaminopimelate desuccinylase: dapE (WCLE_001030).
Step 8: LL-2,6-Diaminoheptanedioate <=> meso-2,6-Diaminoheptanedioate (R02735, EC 5.1.1.7). Catalysed by diaminopimelate epimerase: dapF (WCLE_005110).
Step 9: meso-2,6-Diaminoheptanedioate <=> L-Lysine. Reaction R00451. No gene is listed for this step.

## Reaction sequence 16 (genes listed for only part of it)
Step 1: Malonyl-[acyl-carrier protein] <=> Malonyl-[acp] methyl ester. S-Adenosyl-L-methionine + Malonyl-[acyl-carrier protein] <=> S-Adenosyl-L-homocysteine + Malonyl-[acp] methyl ester (R09543, EC 2.1.1.197). Catalysed by malonyl-CoA O-methyltransferase: bioC (WCLE_008520).
Step 2: Malonyl-[acp] methyl ester <=> 3-Ketoglutaryl-[acp] methyl ester. Malonyl-[acp] methyl ester + Malonyl-[acyl-carrier protein] <=> 3-Ketoglutaryl-[acp] methyl ester + CO2 + Acyl-carrier protein (R10115, EC 2.3.1.179). Catalysed by 3-oxoacyl-[acyl-carrier-protein] synthase II: fabF.
Step 3: 3-Ketoglutaryl-[acp] methyl ester <=> 3-Hydroxyglutaryl-[acp] methyl ester. 3-Ketoglutaryl-[acp] methyl ester + NADPH + H+ <=> 3-Hydroxyglutaryl-[acp] methyl ester + NADP+ (R10116, EC 1.1.1.100). Catalysed by 3-oxoacyl-[acyl-carrier protein] reductase: fabG.
Step 4: 3-Hydroxyglutaryl-[acp] methyl ester <=> Enoylglutaryl-[acp] methyl ester. 3-Hydroxyglutaryl-[acp] methyl ester <=> Enoylglutaryl-[acp] methyl ester + H2O (R10117, EC 4.2.1.59). Catalysed by 3-hydroxyacyl-[acyl-carrier-protein] dehydratase: fabZ.
Step 5: Enoylglutaryl-[acp] methyl ester <=> Glutaryl-[acp] methyl ester. Enoylglutaryl-[acp] methyl ester + NADPH + H+ <=> Glutaryl-[acp] methyl ester + NADP+ (R10118, EC 1.3.1.10). Catalysed by enoyl-[acyl-carrier protein] reductase I: fabI.
Step 6: Glutaryl-[acp] methyl ester <=> 3-Ketopimeloyl-[acp] methyl ester. Glutaryl-[acp] methyl ester + Malonyl-[acyl-carrier protein] <=> 3-Ketopimeloyl-[acp] methyl ester + CO2 + Acyl-carrier protein (R10119, EC 2.3.1.179). Catalysed by 3-oxoacyl-[acyl-carrier-protein] synthase II: fabF.
Step 7: 3-Ketopimeloyl-[acp] methyl ester <=> 3-Hydroxypimeloyl-[acp] methyl ester. 3-Ketopimeloyl-[acp] methyl ester + NADPH + H+ <=> 3-Hydroxypimeloyl-[acp] methyl ester + NADP+ (R10120, EC 1.1.1.100). Catalysed by 3-oxoacyl-[acyl-carrier protein] reductase: fabG.
Step 8: 3-Hydroxypimeloyl-[acp] methyl ester <=> Enoylpimeloyl-[acp] methyl ester. 3-Hydroxypimeloyl-[acp] methyl ester <=> Enoylpimeloyl-[acp] methyl ester + H2O (R10121, EC 4.2.1.59). Catalysed by 3-hydroxyacyl-[acyl-carrier-protein] dehydratase: fabZ.
Step 9: Enoylpimeloyl-[acp] methyl ester <=> Pimeloyl-[acyl-carrier protein] methyl ester. Enoylpimeloyl-[acp] methyl ester + NADPH + H+ <=> Pimeloyl-[acyl-carrier protein] methyl ester + NADP+ (R10122, EC 1.3.1.10). Catalysed by enoyl-[acyl-carrier protein] reductase I: fabI.
Step 10: Pimeloyl-[acyl-carrier protein] methyl ester <=> Pimeloyl-[acyl-carrier protein]. Reaction R09725. No gene is listed for this step.

## Reaction sequence 17 (genes listed for only part of it)
Step 1: GTP <=> 2,5-Diamino-6-(5-phospho-D-ribosylamino)pyrimidin-4(3H)-one. GTP + 4 H2O <=> Formate + 2,5-Diamino-6-(5-phospho-D-ribosylamino)pyrimidin-4(3H)-one + 2 Orthophosphate (R00425, EC 3.5.4.25). Catalysed by GTP cyclohydrolase II: ribA (WCLE_00040).
Step 2: 2,5-Diamino-6-(5-phospho-D-ribosylamino)pyrimidin-4(3H)-one <=> 5-Amino-6-(5'-phosphoribosylamino)uracil. 2,5-Diamino-6-(5-phospho-D-ribosylamino)pyrimidin-4(3H)-one + H2O <=> 5-Amino-6-(5'-phosphoribosylamino)uracil + Ammonia (R03459, EC 3.5.4.26). Catalysed by diaminohydroxyphosphoribosylaminopyrimidine deaminase / 5-amino-6-(5-phosphoribosylamino)uracil reductase: ribD (WCLE_007190).
Step 3: 5-Amino-6-(5'-phosphoribosylamino)uracil <=> 5-Amino-6-(5'-phospho-D-ribitylamino)uracil. 5-Amino-6-(5'-phospho-D-ribitylamino)uracil + NADP+ <=> 5-Amino-6-(5'-phosphoribosylamino)uracil + NADPH + H+ (R03458, EC 1.1.1.193). Catalysed by diaminohydroxyphosphoribosylaminopyrimidine deaminase / 5-amino-6-(5-phosphoribosylamino)uracil reductase: ribD.
Step 4: 5-Amino-6-(5'-phospho-D-ribitylamino)uracil <=> 5-Amino-6-(1-D-ribitylamino)uracil. Reaction R07280. No gene is listed for this step.
Step 5: New starting compound: D-Ribulose 5-phosphate <=> L-3,4-Dihydroxybutan-2-one 4-phosphate. D-Ribulose 5-phosphate <=> L-3,4-Dihydroxybutan-2-one 4-phosphate + Formate (R07281, EC 4.1.99.12). Catalysed by 3,4-dihydroxy 2-butanone 4-phosphate synthase: ribB (WCLE_004700).
Step 6: 5-Amino-6-(1-D-ribitylamino)uracil + L-3,4-Dihydroxybutan-2-one 4-phosphate <=> 6,7-Dimethyl-8-(D-ribityl)lumazine. 5-Amino-6-(1-D-ribitylamino)uracil + L-3,4-Dihydroxybutan-2-one 4-phosphate <=> 6,7-Dimethyl-8-(D-ribityl)lumazine + 2 H2O + Orthophosphate (R04457, EC 2.5.1.78). Catalysed by 6,7-dimethyl-8-ribityllumazine synthase: ribH (WCLE_008000).
Step 7: 6,7-Dimethyl-8-(D-ribityl)lumazine <=> Riboflavin. 2 6,7-Dimethyl-8-(D-ribityl)lumazine <=> Riboflavin + 5-Amino-6-(1-D-ribitylamino)uracil (R00066, EC 2.5.1.9). Catalysed by riboflavin synthase: ribE (WCLE_009730).
Step 8: Riboflavin <=> FMN. ATP + Riboflavin <=> ADP + FMN (R00549, EC 2.7.1.26). Catalysed by riboflavin kinase / FMN adenylyltransferase: ribF (WCLE_011890).
Step 9: FMN <=> FAD. ATP + FMN <=> Diphosphate + FAD (R00161, EC 2.7.7.2). Catalysed by riboflavin kinase / FMN adenylyltransferase: ribF.

## Reaction sequence 18 (genes listed for only part of it)
Step 1: Oxaloacetate <=> Phosphoenolpyruvate. Reaction R00431 or R00726 or R00341. No gene is listed for this step.
Step 2: Phosphoenolpyruvate <=> 2-Phospho-D-glycerate. 2-Phospho-D-glycerate <=> Phosphoenolpyruvate + H2O (R00658, EC 4.2.1.11). Catalysed by enolase 1/2/3: eno (WCLE_011290).
Step 3: 2-Phospho-D-glycerate <=> 3-Phospho-D-glycerate (R01518, EC 5.4.2.12). Catalysed by 2,3-bisphosphoglycerate-independent phosphoglycerate mutase: gpmI (WCLE_011670).
Step 4: 3-Phospho-D-glycerate <=> 3-Phospho-D-glyceroyl phosphate. Reaction R01512 (pgk), as in step 2 of reaction sequence 14.
Step 5: 3-Phospho-D-glyceroyl phosphate <=> D-Glyceraldehyde 3-phosphate. Reaction R01061 (gap), as in step 3 of reaction sequence 14.
Step 6: D-Glyceraldehyde 3-phosphate <=> Glycerone phosphate. Reaction R01015 (tpiA), as in step 4 of reaction sequence 14.
Step 7: Glycerone phosphate + D-Glyceraldehyde 3-phosphate <=> D-Fructose 1,6-bisphosphate. Reaction R01068 (fbaB), as in step 5 of reaction sequence 14.
Step 8: D-Fructose 1,6-bisphosphate <=> D-Fructose 6-phosphate. Reaction R00762 (glpX), as in step 6 of reaction sequence 14.

## Reaction sequence 19 (genes listed for only part of it)
Step 1: Chorismate <=> 4-Hydroxybenzoate. Reaction R01302. No gene is listed for this step.
Step 2: 4-Hydroxybenzoate + all-trans-Polyprenyl diphosphate <=> 4-Hydroxy-3-polyprenylbenzoate. all-trans-Polyprenyl diphosphate + 4-Hydroxybenzoate <=> 4-Hydroxy-3-polyprenylbenzoate + Diphosphate (R05000, EC 2.5.1.39). Catalysed by 4-hydroxybenzoate polyprenyltransferase: ubiA (WCLE_008880).
Step 3: 4-Hydroxy-3-polyprenylbenzoate <=> 2-Polyprenylphenol. 2-Polyprenylphenol + CO2 <=> 4-Hydroxy-3-polyprenylbenzoate (R04985, EC 4.1.1.98). Catalysed by 4-hydroxy-3-polyprenylbenzoate decarboxylase: ubiD (WCLE_007920); flavin prenyltransferase: ubiX (WCLE_004290).
Step 4: 2-Polyprenylphenol <=> 2-Polyprenyl-6-hydroxyphenol. Reaction R08768. No gene is listed for this step.
Step 5: 2-Polyprenyl-6-hydroxyphenol <=> 2-Polyprenyl-6-methoxyphenol. 2-Polyprenyl-6-hydroxyphenol + S-Adenosyl-L-methionine <=> 2-Polyprenyl-6-methoxyphenol + S-Adenosyl-L-homocysteine (R08769, EC 2.1.1.222). Catalysed by 2-polyprenyl-6-hydroxyphenyl methylase / 3-demethylubiquinone-9 3-methyltransferase: ubiG (WCLE_003390).
Step 6: 2-Polyprenyl-6-methoxyphenol <=> 2-Methoxy-6-all-trans-polyprenyl-1,4-benzoquinol. 2-Polyprenyl-6-methoxyphenol + Oxygen <=> 2-Methoxy-6-all-trans-polyprenyl-1,4-benzoquinol + H2O (R12658, EC 1.14.13.-). Catalysed by 2-octaprenyl-6-methoxyphenol hydroxylase: ubiH (WCLE_003020).
Step 7: 2-Methoxy-6-all-trans-polyprenyl-1,4-benzoquinol <=> 5-Methoxy-2-methyl-3-(all-trans-polyprenyl)benzene-1,4-diol. S-Adenosyl-L-methionine + 2-Methoxy-6-all-trans-polyprenyl-1,4-benzoquinol <=> S-Adenosyl-L-homocysteine + 5-Methoxy-2-methyl-3-(all-trans-polyprenyl)benzene-1,4-diol (R09737, EC 2.1.1.201). Catalysed by demethylmenaquinone methyltransferase / 2-methoxy-6-polyprenyl-1,4-benzoquinol methylase: ubiE (WCLE_007110).
Step 8: 5-Methoxy-2-methyl-3-(all-trans-polyprenyl)benzene-1,4-diol <=> 3-Demethylubiquinol. 5-Methoxy-2-methyl-3-(all-trans-polyprenyl)benzene-1,4-diol + Reduced acceptor + Oxygen <=> 3-Demethylubiquinol + Acceptor + H2O (R12067, EC 1.14.99.60). Catalysed by 3-demethoxyubiquinol 3-hydroxylase: coq7 (WCLE_011050).
Step 9: 3-Demethylubiquinol <=> Ubiquinol. S-Adenosyl-L-methionine + 3-Demethylubiquinol <=> S-Adenosyl-L-homocysteine + Ubiquinol (R12657, EC 2.1.1.64). Catalysed by 2-polyprenyl-6-hydroxyphenyl methylase / 3-demethylubiquinone-9 3-methyltransferase: ubiG.

## Reaction sequence 20 (genes listed for only part of it)
Step 1: L-Glutamate <=> L-Glutamyl-tRNA(Glu). tRNA(Glu) + L-Glutamate + ATP <=> L-Glutamyl-tRNA(Glu) + Diphosphate + AMP (R05578, EC 6.1.1.17). Catalysed by glutamyl-tRNA synthetase: gltX (WCLE_005640), gltX (WCLE_006680).
Step 2: L-Glutamyl-tRNA(Glu) <=> (S)-4-Amino-5-oxopentanoate. Reaction R04109. No gene is listed for this step.
Step 3: (S)-4-Amino-5-oxopentanoate <=> 5-Aminolevulinate. Reaction R02272. No gene is listed for this step.
Step 4: 5-Aminolevulinate <=> Porphobilinogen. 2 5-Aminolevulinate <=> Porphobilinogen + 2 H2O (R00036, EC 4.2.1.24). Catalysed by porphobilinogen synthase: hemB (WCLE_001730).
Step 5: Porphobilinogen <=> Hydroxymethylbilane. 4 Porphobilinogen + H2O <=> Hydroxymethylbilane + 4 Ammonia (R00084, EC 2.5.1.61). Catalysed by hydroxymethylbilane synthase: hemC (WCLE_001910).
Step 6: Hydroxymethylbilane <=> Uroporphyrinogen III. Hydroxymethylbilane <=> Uroporphyrinogen III + H2O (R03165, EC 4.2.1.75). Catalysed by uroporphyrinogen-III synthase: hemD (WCLE_010450).
Step 7: Uroporphyrinogen III <=> Coproporphyrinogen III. Uroporphyrinogen III <=> Coproporphyrinogen III + 4 CO2 (R03197, EC 4.1.1.37). Catalysed by uroporphyrinogen decarboxylase: hemE (WCLE_006530).
Step 8: Coproporphyrinogen III <=> Protoporphyrinogen IX. Coproporphyrinogen III + Oxygen <=> Protoporphyrinogen IX + 2 CO2 + 2 H2O (R03220, EC 1.3.3.3). Catalysed by coproporphyrinogen III oxidase: hemF (WCLE_00140).
Step 9: Protoporphyrinogen IX <=> Protoporphyrin. Reaction R03222 or R09489 or R12605. No gene is listed for this step.
Step 10: Protoporphyrin <=> Heme. Protoporphyrin + Fe2+ <=> Heme + 2 H+ (R00310, EC 4.98.1.1). Catalysed by protoporphyrin/coproporphyrin ferrochelatase: hemH (WCLE_00940).

## Reaction sequence 21 (genes listed for only part of it)
Step 1: D-Glyceraldehyde 3-phosphate + Pyruvate <=> 1-Deoxy-D-xylulose 5-phosphate. Reaction R05636. No gene is listed for this step.
Step 2: 1-Deoxy-D-xylulose 5-phosphate <=> 2-C-Methyl-D-erythritol 4-phosphate. 2-C-Methyl-D-erythritol 4-phosphate + NADP+ <=> 1-Deoxy-D-xylulose 5-phosphate + NADPH + H+ (R05688, EC 1.1.1.267). Catalysed by 1-deoxy-D-xylulose-5-phosphate reductoisomerase: dxr (WCLE_00810).
Step 3: 2-C-Methyl-D-erythritol 4-phosphate <=> 4-(Cytidine 5'-diphospho)-2-C-methyl-D-erythritol. 2-C-Methyl-D-erythritol 4-phosphate + CTP <=> 4-(Cytidine 5'-diphospho)-2-C-methyl-D-erythritol + Diphosphate (R05633, EC 2.7.7.60). Catalysed by 2-C-methyl-D-erythritol 4-phosphate cytidylyltransferase / 2-C-methyl-D-erythritol 2,4-cyclodiphosphate synthase: ispDF (WCLE_010780).
Step 4: 4-(Cytidine 5'-diphospho)-2-C-methyl-D-erythritol <=> 2-Phospho-4-(cytidine 5'-diphospho)-2-C-methyl-D-erythritol. 4-(Cytidine 5'-diphospho)-2-C-methyl-D-erythritol + ATP <=> 2-Phospho-4-(cytidine 5'-diphospho)-2-C-methyl-D-erythritol + ADP (R05634, EC 2.7.1.148). Catalysed by 4-diphosphocytidyl-2-C-methyl-D-erythritol kinase: ispE (WCLE_001480).
Step 5: 2-Phospho-4-(cytidine 5'-diphospho)-2-C-methyl-D-erythritol <=> 2-C-Methyl-D-erythritol 2,4-cyclodiphosphate. 2-Phospho-4-(cytidine 5'-diphospho)-2-C-methyl-D-erythritol <=> 2-C-Methyl-D-erythritol 2,4-cyclodiphosphate + CMP (R05637, EC 4.6.1.12). Catalysed by 2-C-methyl-D-erythritol 4-phosphate cytidylyltransferase / 2-C-methyl-D-erythritol 2,4-cyclodiphosphate synthase: ispDF.
Step 6: 2-C-Methyl-D-erythritol 2,4-cyclodiphosphate <=> 1-Hydroxy-2-methyl-2-butenyl 4-diphosphate. 2-C-Methyl-D-erythritol 2,4-cyclodiphosphate + 2 Reduced ferredoxin <=> 1-Hydroxy-2-methyl-2-butenyl 4-diphosphate + H2O + 2 Oxidized ferredoxin (R08689, EC 1.17.7.1). Catalysed by (E)-4-hydroxy-3-methylbut-2-enyl-diphosphate synthase: ispG (WCLE_001940). Alternatively: 1-Hydroxy-2-methyl-2-butenyl 4-diphosphate + H2O + Oxidized flavodoxin <=> 2-C-Methyl-D-erythritol 2,4-cyclodiphosphate + Reduced flavodoxin (R10859, EC 1.17.7.3). Catalysed by (E)-4-hydroxy-3-methylbut-2-enyl-diphosphate synthase: ispG.
Step 7: 1-Hydroxy-2-methyl-2-butenyl 4-diphosphate <=> Isopentenyl diphosphate. 1-Hydroxy-2-methyl-2-butenyl 4-diphosphate + 2 Reduced ferredoxin + 2 H+ <=> Isopentenyl diphosphate + 2 Oxidized ferredoxin + H2O (R05884, EC 1.17.7.4). Catalysed by 4-hydroxy-3-methylbut-2-en-1-yl diphosphate reductase: ispH (WCLE_010100).
Step 8: Isopentenyl diphosphate <=> Dimethylallyl diphosphate. Reaction R01123. No gene is listed for this step.

## Reaction sequence 22 (genes listed for only part of it)
Step 1: GTP <=> 2,5-Diamino-6-(5-phospho-D-ribosylamino)pyrimidin-4(3H)-one. Reaction R00425 (ribA), as in step 1 of reaction sequence 17.
Step 2: 2,5-Diamino-6-(5-phospho-D-ribosylamino)pyrimidin-4(3H)-one <=> Dihydroneopterin phosphate. Reaction R11072. No gene is listed for this step.
Step 3: Dihydroneopterin phosphate <=> 7,8-Dihydroneopterin. Reaction R04621. No gene is listed for this step.
Step 4: 7,8-Dihydroneopterin <=> 6-(Hydroxymethyl)-7,8-dihydropterin. 7,8-Dihydroneopterin <=> Glycolaldehyde + 6-(Hydroxymethyl)-7,8-dihydropterin (R03504, EC 4.1.2.25). Catalysed by 7,8-dihydroneopterin aldolase/epimerase/oxygenase: folB (WCLE_011730).
Step 5: 6-(Hydroxymethyl)-7,8-dihydropterin <=> 6-Hydroxymethyl-7,8-dihydropterin diphosphate. ATP + 6-(Hydroxymethyl)-7,8-dihydropterin <=> AMP + 6-Hydroxymethyl-7,8-dihydropterin diphosphate (R03503, EC 2.7.6.3). Catalysed by 2-amino-4-hydroxy-6-hydroxymethyldihydropteridine diphosphokinase / dihydropteroate synthase: folKP (WCLE_011740).
Step 6: From the product of step 4: 6-(Hydroxymethyl)-7,8-dihydropterin <=> Dihydropteroate. 6-(Hydroxymethyl)-7,8-dihydropterin + 4-Aminobenzoate <=> Dihydropteroate + H2O (R03066, EC 2.5.1.15). Catalysed by 2-amino-4-hydroxy-6-hydroxymethyldihydropteridine diphosphokinase / dihydropteroate synthase: folKP.
Step 7: From the product of step 5: 6-Hydroxymethyl-7,8-dihydropterin diphosphate <=> Dihydropteroate. 6-Hydroxymethyl-7,8-dihydropterin diphosphate + 4-Aminobenzoate <=> Diphosphate + Dihydropteroate (R03067, EC 2.5.1.15). Catalysed by 2-amino-4-hydroxy-6-hydroxymethyldihydropteridine diphosphokinase / dihydropteroate synthase: folKP.
Step 8: Dihydropteroate <=> Dihydrofolate. Reaction R02237. No gene is listed for this step.
Step 9: Dihydrofolate <=> Tetrahydrofolate. Tetrahydrofolate + NAD+ <=> Dihydrofolate + NADH + H+ (R00936, EC 1.5.1.3). Catalysed by dihydrofolate reductase: folA (WCLE_011750). Alternatively: Tetrahydrofolate + NADP+ <=> Dihydrofolate + NADPH + H+ (R00939, EC 1.5.1.3). Catalysed by dihydrofolate reductase: folA.

## Reaction sequence 23
Step 1: L-Glutamine <=> Carbamoyl phosphate. 2 ATP + L-Glutamine + HCO3- + H2O <=> 2 ADP + Orthophosphate + L-Glutamate + Carbamoyl phosphate (R00575, EC 6.3.5.5). Catalysed by carbamoyl-phosphate synthase large subunit: carB (WCLE_003580); carbamoyl-phosphate synthase small subunit: carA (WCLE_009120).
Step 2: Carbamoyl phosphate <=> N-Carbamoyl-L-aspartate. Carbamoyl phosphate + L-Aspartate <=> Orthophosphate + N-Carbamoyl-L-aspartate (R01397, EC 2.1.3.2). Catalysed by aspartate carbamoyltransferase catalytic subunit: pyrB (WCLE_008180).
Step 3: N-Carbamoyl-L-aspartate <=> (S)-Dihydroorotate. (S)-Dihydroorotate + H2O <=> N-Carbamoyl-L-aspartate (R01993, EC 3.5.2.3). Catalysed by dihydroorotase: pyrC (WCLE_006200).
Step 4: (S)-Dihydroorotate <=> Orotate. (S)-Dihydroorotate + Quinone <=> Orotate + Hydroquinone (R01868, EC 1.3.5.2). Catalysed by dihydroorotate dehydrogenase: pyrD (WCLE_003680).
Step 5: Orotate + 5-Phospho-alpha-D-ribose 1-diphosphate <=> Orotidine 5'-phosphate. Orotidine 5'-phosphate + Diphosphate <=> Orotate + 5-Phospho-alpha-D-ribose 1-diphosphate (R01870, EC 2.4.2.10). Catalysed by orotate phosphoribosyltransferase: pyrE (WCLE_00620).
Step 6: Orotidine 5'-phosphate <=> UMP. Orotidine 5'-phosphate <=> UMP + CO2 (R00965, EC 4.1.1.23). Catalysed by orotidine-5'-phosphate decarboxylase: pyrF (WCLE_010850).

## Reaction sequence 24 (genes listed for only part of it)
Step 1: D-Fructose 6-phosphate <=> D-Glucosamine 6-phosphate. L-Glutamine + D-Fructose 6-phosphate <=> L-Glutamate + D-Glucosamine 6-phosphate (R00768, EC 2.6.1.16). Catalysed by glutamine---fructose-6-phosphate transaminase (isomerizing): glmS (WCLE_007370).
Step 2: D-Glucosamine 6-phosphate <=> alpha-D-Glucosamine 1-phosphate. Reaction R02060. No gene is listed for this step.
Step 3: alpha-D-Glucosamine 1-phosphate <=> N-Acetyl-alpha-D-glucosamine 1-phosphate. Acetyl-CoA + alpha-D-Glucosamine 1-phosphate <=> CoA + N-Acetyl-alpha-D-glucosamine 1-phosphate (R05332, EC 2.3.1.157). Catalysed by bifunctional UDP-N-acetylglucosamine pyrophosphorylase / glucosamine-1-phosphate N-acetyltransferase: glmU (WCLE_008340).
Step 4: N-Acetyl-alpha-D-glucosamine 1-phosphate <=> UDP-N-acetyl-alpha-D-glucosamine. UTP + N-Acetyl-alpha-D-glucosamine 1-phosphate <=> Diphosphate + UDP-N-acetyl-alpha-D-glucosamine (R00416, EC 2.7.7.23). Catalysed by bifunctional UDP-N-acetylglucosamine pyrophosphorylase / glucosamine-1-phosphate N-acetyltransferase: glmU.
Step 5: UDP-N-acetyl-alpha-D-glucosamine <=> UDP-N-acetyl-3-(1-carboxyvinyl)-D-glucosamine. Phosphoenolpyruvate + UDP-N-acetyl-alpha-D-glucosamine <=> UDP-N-acetyl-3-(1-carboxyvinyl)-D-glucosamine + Orthophosphate (R00660, EC 2.5.1.7). Catalysed by UDP-N-acetylglucosamine 1-carboxyvinyltransferase: murA (WCLE_006340).
Step 6: UDP-N-acetyl-3-(1-carboxyvinyl)-D-glucosamine <=> UDP-N-acetylmuramate. UDP-N-acetylmuramate + NAD+ <=> UDP-N-acetyl-3-(1-carboxyvinyl)-D-glucosamine + NADH + H+ (R03191, EC 1.3.1.98). Catalysed by UDP-N-acetylmuramate dehydrogenase: murB (WCLE_001920). Alternatively: UDP-N-acetylmuramate + NADP+ <=> UDP-N-acetyl-3-(1-carboxyvinyl)-D-glucosamine + NADPH + H+ (R03192, EC 1.3.1.98). Catalysed by UDP-N-acetylmuramate dehydrogenase: murB.

## Reaction sequence 25 (genes listed for only part of it)
Step 1: IMP <=> N6-(1,2-Dicarboxyethyl)-AMP. GTP + IMP + L-Aspartate <=> GDP + Orthophosphate + N6-(1,2-Dicarboxyethyl)-AMP (R01135, EC 6.3.4.4). Catalysed by adenylosuccinate synthase: purA (WCLE_012540).
Step 2: N6-(1,2-Dicarboxyethyl)-AMP <=> AMP. Reaction R01083. No gene is listed for this step.
Step 3: AMP <=> ADP. ATP + AMP <=> 2 ADP (R00127, EC 2.7.4.3). Catalysed by adenylate kinase: adk (WCLE_002210).
Step 4: ADP <=> ATP. ATP + NDP <=> ADP + Nucleoside triphosphate (R00331, EC 2.7.4.6). Catalysed by nucleoside-diphosphate kinase: ndk.

## Reaction sequence 26 (genes listed for only part of it)
Step 1: Tetrahydrofolate <=> 5,10-Methylenetetrahydrofolate. 5,10-Methylenetetrahydrofolate + Glycine + H2O <=> Tetrahydrofolate + L-Serine (R00945, EC 2.1.2.1). Catalysed by glycine hydroxymethyltransferase: glyA (WCLE_006380).
Step 2: 5,10-Methylenetetrahydrofolate <=> 5,10-Methenyltetrahydrofolate. 5,10-Methylenetetrahydrofolate + NADP+ <=> 5,10-Methenyltetrahydrofolate + NADPH (R01220, EC 1.5.1.5). Catalysed by methylenetetrahydrofolate dehydrogenase (NADP+) / methenyltetrahydrofolate cyclohydrolase: folD (WCLE_004300).
Step 3: 5,10-Methenyltetrahydrofolate <=> 10-Formyltetrahydrofolate. 5,10-Methenyltetrahydrofolate + H2O <=> 10-Formyltetrahydrofolate + H+ (R01655, EC 3.5.4.9). Catalysed by methylenetetrahydrofolate dehydrogenase (NADP+) / methenyltetrahydrofolate cyclohydrolase: folD.
Step 4: 10-Formyltetrahydrofolate <=> Tetrahydrofolate. Reaction R00943. No gene is listed for this step.

## Reaction sequence 27 (genes listed for only part of it)
Step 1: Acetyl-CoA <=> Malonyl-CoA. Reaction R00742. No gene is listed for this step.
Step 2: Malonyl-CoA <=> Malonyl-[acyl-carrier protein]. Malonyl-CoA + Acyl-carrier protein <=> CoA + Malonyl-[acyl-carrier protein] (R01626, EC 2.3.1.39). Catalysed by [acyl-carrier-protein] S-malonyltransferase: fabD (WCLE_011650).
Step 3: From the substrate of step 1: Acetyl-CoA <=> Acetyl-[acyl-carrier protein]. Reaction R01624. No gene is listed for this step.
Step 4: Acetyl-[acyl-carrier protein] + Malonyl-[acyl-carrier protein] <=> Acetoacetyl-[acp]. Reaction R04355 (fabF), as in step 1 of reaction sequence 1.
* Alternative to steps 3-4: Acetyl-CoA + Malonyl-[acyl-carrier protein] <=> Acetoacetyl-[acp]. Acetyl-CoA + Malonyl-[acyl-carrier protein] <=> Acetoacetyl-[acp] + CoA + CO2 (R10707, EC 2.3.1.180). Catalysed by 3-oxoacyl-[acyl-carrier-protein] synthase III: fabH (WCLE_003800).

## Reaction sequence 28 (genes listed for only part of it)
Step 1: Dimethylallyl diphosphate + Isopentenyl diphosphate <=> Geranyl diphosphate. Dimethylallyl diphosphate + Isopentenyl diphosphate <=> Diphosphate + Geranyl diphosphate (R01658, EC 2.5.1.1). Catalysed by farnesyl diphosphate synthase: ispA (WCLE_009910).
Step 2: Geranyl diphosphate + Isopentenyl diphosphate <=> trans,trans-Farnesyl diphosphate. Geranyl diphosphate + Isopentenyl diphosphate <=> Diphosphate + trans,trans-Farnesyl diphosphate (R02003, EC 2.5.1.10). Catalysed by farnesyl diphosphate synthase: ispA.
Step 3: trans,trans-Farnesyl diphosphate + Isopentenyl diphosphate <=> Geranylgeranyl diphosphate. Reaction R02061. No gene is listed for this step.

## Further reactions
* Propanoyl-CoA <=> (S)-Methylmalonyl-CoA. ATP + Propanoyl-CoA + HCO3- <=> ADP + Orthophosphate + (S)-Methylmalonyl-CoA (R01859, EC 6.4.1.3). Catalysed by propionyl-CoA carboxylase alpha subunit: pccA (WCLE_005660); propionyl-CoA carboxylase beta subunit: pccB (WCLE_003700).
* trans-Anhydromevalonate 5-phosphate <=> Isopentenyl phosphate. trans-Anhydromevalonate 5-phosphate <=> Isopentenyl phosphate + CO2 (R12895, EC 4.1.1.126). Catalysed by flavin prenyltransferase: ubiX.
* 2-Phosphoglycolate <=> Glycolate. 2-Phosphoglycolate + H2O <=> Glycolate + Orthophosphate (R01334, EC 3.1.3.18). Catalysed by phosphoglycolate phosphatase: gph (WCLE_011420).
* Glycine <=> Ammonia. Glycine + Tetrahydrofolate + NAD+ <=> 5,10-Methylenetetrahydrofolate + Ammonia + CO2 + NADH + H+ (R01221, EC 1.4.1.27). Catalysed by dihydrolipoyl dehydrogenase: lpd.
* 4-Amino-2-methyl-5-(phosphooxymethyl)pyrimidine <=> 4-Amino-5-hydroxymethyl-2-methylpyrimidine diphosphate. ATP + 4-Amino-2-methyl-5-(phosphooxymethyl)pyrimidine <=> ADP + 4-Amino-5-hydroxymethyl-2-methylpyrimidine diphosphate (R04509, EC 2.7.4.7). Catalysed by hydroxymethylpyrimidine/phosphomethylpyrimidine kinase: thiD (WCLE_002640).
* Demethylmenaquinol <=> Menaquinol. Demethylmenaquinol + S-Adenosyl-L-methionine <=> Menaquinol + S-Adenosyl-L-homocysteine (R09736, EC 2.1.1.163). Catalysed by demethylmenaquinone methyltransferase / 2-methoxy-6-polyprenyl-1,4-benzoquinol methylase: ubiE.
* L-Cystathionine <=> L-Homocysteine. L-Cystathionine + H2O <=> L-Homocysteine + Ammonia + Pyruvate (R01286, EC 4.4.1.13). Catalysed by cysteine-S-conjugate beta-lyase: metC (WCLE_003110).
* Coproporphyrin III <=> Fe-coproporphyrin III. Fe-coproporphyrin III + 2 H+ <=> Coproporphyrin III + Fe2+ (R11329, EC 4.99.1.9). Catalysed by protoporphyrin/coproporphyrin ferrochelatase: hemH.
* (Z)-But-2-ene-1,2,3-tricarboxylate <=> (2S,3R)-3-Hydroxybutane-1,2,3-tricarboxylate. (2S,3R)-3-Hydroxybutane-1,2,3-tricarboxylate <=> (Z)-But-2-ene-1,2,3-tricarboxylate + H2O (R04425, EC 4.2.1.99). Catalysed by aconitate hydratase A / 2-methylisocitrate dehydratase: acnA.
* D-Mannose 6-phosphate <=> D-Mannose 1-phosphate (R01818, EC 5.4.2.8). Catalysed by phosphomannomutase: manB (WCLE_010760).
* Oxaloacetate <=> L-Aspartate. L-Aspartate + 2-Oxoglutarate <=> Oxaloacetate + L-Glutamate (R00355, EC 2.6.1.1). Catalysed by aspartate aminotransferase: aspB (WCLE_006350).
* Glycine <=> 5-Aminolevulinate. Succinyl-CoA + Glycine <=> 5-Aminolevulinate + CoA + CO2 (R00830, EC 2.3.1.37). Catalysed by 5-aminolevulinate synthase: hemA (WCLE_008970).
* N-Acetyl-L-glutamate <=> N-Acetyl-L-glutamate 5-phosphate. ATP + N-Acetyl-L-glutamate <=> ADP + N-Acetyl-L-glutamate 5-phosphate (R02649, EC 2.7.2.8). Catalysed by acetylglutamate kinase: argB (WCLE_005590).
* N-Acetyl-L-glutamate 5-semialdehyde <=> N-Acetylornithine. N-Acetylornithine + 2-Oxoglutarate <=> N-Acetyl-L-glutamate 5-semialdehyde + L-Glutamate (R02283, EC 2.6.1.11). Catalysed by acetylornithine/N-succinyldiaminopimelate aminotransferase: argD.
* Anthraniloyl-CoA <=> 2-Methylquinolin-4-ol. Anthraniloyl-CoA + 2 Malonyl-CoA <=> 2-Methylquinolin-4-ol + 3 CO2 + 3 CoA (R12049, EC 2.3.1.-). Catalysed by acyl carrier protein: acpP (WCLE_009900).
* Pantetheine 4'-phosphate <=> Dephospho-CoA. ATP + Pantetheine 4'-phosphate <=> Diphosphate + Dephospho-CoA (R03035, EC 2.7.7.3). Catalysed by pantetheine-phosphate adenylyltransferase: coaD (WCLE_009500).
* 3-Amino-2-oxopropyl phosphate <=> Pyridoxine phosphate. 3-Amino-2-oxopropyl phosphate + 1-Deoxy-D-xylulose 5-phosphate <=> Pyridoxine phosphate + Orthophosphate + 2 H2O (R05838, EC 2.6.99.2). Catalysed by pyridoxine 5-phosphate synthase: pdxJ (WCLE_00750).
* Pyridoxine phosphate <=> Pyridoxal phosphate. Pyridoxine phosphate + Oxygen <=> Hydrogen peroxide + Pyridoxal phosphate (R00278, EC 1.4.3.5). Catalysed by pyridoxamine 5'-phosphate oxidase: pdxH (WCLE_003750).
* IMP <=> Inosine. IMP + H2O <=> Inosine + Orthophosphate (R01126, EC 3.1.3.5). Catalysed by 5'/3'-nucleotidase: surE (WCLE_005210).
* AMP <=> Adenosine. AMP + H2O <=> Adenosine + Orthophosphate (R00183, EC 3.1.3.5). Catalysed by 5'/3'-nucleotidase: surE.
* Ammonia <=> L-Glutamine. ATP + L-Glutamate + Ammonia <=> ADP + Orthophosphate + L-Glutamine (R00253, EC 6.3.1.2). Catalysed by glutamine synthetase: glnA (WCLE_012560).
* (2R)-3-Sulfolactate <=> 3-Sulfopyruvate. (2R)-3-Sulfolactate + NAD+ <=> 3-Sulfopyruvate + NADH + H+ (R07136, EC 1.1.1.37). Catalysed by malate dehydrogenase: mdh.
* L-Tyrosine <=> 3-(4-Hydroxyphenyl)pyruvate. L-Tyrosine + 2-Oxoglutarate <=> 3-(4-Hydroxyphenyl)pyruvate + L-Glutamate (R00734, EC 2.6.1.1). Catalysed by aspartate aminotransferase: aspB.
* Dephospho-CoA <=> CoA. ATP + Dephospho-CoA <=> ADP + CoA (R00130, EC 2.7.1.24). Catalysed by dephospho-CoA kinase: coaE (WCLE_007420).
* 8-Amino-7-(carboxyamino)nonanoate <=> Dethiobiotin. 8-Amino-7-(carboxyamino)nonanoate + ATP <=> Dethiobiotin + ADP + Orthophosphate (R12934, EC 6.3.3.3). Catalysed by dethiobiotin synthetase: bioD.
* 1D-myo-Inositol 3-phosphate <=> myo-Inositol. 1D-myo-Inositol 3-phosphate + H2O <=> myo-Inositol + Orthophosphate (R01187, EC 3.1.3.25). Catalysed by myo-inositol-1(or 4)-monophosphatase: suhB (WCLE_008980).
* Dihydrolipoylprotein <=> Lipoylprotein. Dihydrolipoylprotein + NAD+ <=> Lipoylprotein + NADH + H+ (R03815, EC 1.8.1.4). Catalysed by dihydrolipoyl dehydrogenase: lpd.
* 1-Acyl-sn-glycerol 3-phosphate <=> Phosphatidate. Phosphatidate + CoA <=> 1-Acyl-sn-glycerol 3-phosphate + Acyl-CoA (R02241, EC 2.3.1.51). Catalysed by 1-acyl-sn-glycerol-3-phosphate acyltransferase: plsC (WCLE_00350).
* GMP <=> Guanosine. GMP + H2O <=> Guanosine + Orthophosphate (R01227, EC 3.1.3.5). Catalysed by 5'/3'-nucleotidase: surE.
* 4-Amino-5-hydroxymethyl-2-methylpyrimidine <=> 4-Amino-2-methyl-5-(phosphooxymethyl)pyrimidine. ATP + 4-Amino-5-hydroxymethyl-2-methylpyrimidine <=> ADP + 4-Amino-2-methyl-5-(phosphooxymethyl)pyrimidine (R03471, EC 2.7.1.49). Catalysed by hydroxymethylpyrimidine/phosphomethylpyrimidine kinase: thiD.

This pathway is Metabolic pathways - Wolbachia endosymbiont of Cimex lectularius.
KEGG pathway wcl01100
